Ribosome - Streptomyces sp. HU2014
KEGG pathway sthu03010
Organism: Streptomyces sp. HU2014 (Prokaryotes > Bacteria > Actinomycetota > Streptomyces)
The steps and any description are KEGG's general ones. This genome's genes are matched to them by orthology.
Only part of this genome's gene assignments is listed here.
Class: Genetic Information Processing > Translation

Genes
* rplJ (M1P56_01075): large subunit ribosomal protein L10 [K02864]
* rplK (M1P56_01065): large subunit ribosomal protein L11 [K02867]
* rplN (M1P56_01175): large subunit ribosomal protein L14 [K02874]
* rplO (M1P56_01220): large subunit ribosomal protein L15 [K02876]
* rplP (M1P56_01160): large subunit ribosomal protein L16 [K02878]
* rplR (M1P56_01205): large subunit ribosomal protein L18 [K02881]
* rplT (M1P56_08915): large subunit ribosomal protein L20 [K02887]
* rplU (M1P56_04680): large subunit ribosomal protein L21 [K02888]
* rplV (M1P56_01150): large subunit ribosomal protein L22 [K02890]
* rplW (M1P56_01135): large subunit ribosomal protein L23 [K02892]
* rplX (M1P56_01180): large subunit ribosomal protein L24 [K02895]
* M1P56_14230: 50S ribosomal protein L25/general stress protein Ctc [K02897]
* rpmA (M1P56_04685): large subunit ribosomal protein L27 [K02899]
* rpmB (M1P56_26700): large subunit ribosomal protein L28 [K02902]
* rpmB (M1P56_32110): large subunit ribosomal protein L28 [K02902]
* rpmC (M1P56_01165): large subunit ribosomal protein L29 [K02904]
* rplC (M1P56_01125): large subunit ribosomal protein L3 [K02906]
* rpmD (M1P56_01215): large subunit ribosomal protein L30 [K02907]
* rpmG (M1P56_01020): large subunit ribosomal protein L33 [K02913]
* rpmG (M1P56_32105): large subunit ribosomal protein L33 [K02913]
* rpmH (M1P56_33995): large subunit ribosomal protein L34 [K02914]
* rpmJ (M1P56_01245): large subunit ribosomal protein L36 [K02919]
* rplE (M1P56_01185): large subunit ribosomal protein L5 [K02931]
* rplL (M1P56_01080): large subunit ribosomal protein L7/L12 [K02935]
* rplI (M1P56_33855): large subunit ribosomal protein L9 [K02939]
* rpsA (M1P56_07185): small subunit ribosomal protein S1 [K02945]
* rpsL (M1P56_01095): small subunit ribosomal protein S12 [K02950]
* rpsM (M1P56_01250): small subunit ribosomal protein S13 [K02952]
* rpsP (M1P56_26565): small subunit ribosomal protein S16 [K02959]
* rpsQ (M1P56_01170): small subunit ribosomal protein S17 [K02961]
* rpsR (M1P56_32090): small subunit ribosomal protein S18 [K02963]
* rpsR (M1P56_33860): small subunit ribosomal protein S18 [K02963]
* rpsS (M1P56_01145): small subunit ribosomal protein S19 [K02965]
* rpsB (M1P56_26480): small subunit ribosomal protein S2 [K02967]
* rpsC (M1P56_01155): small subunit ribosomal protein S3 [K02982]
* rpsD (M1P56_09455): small subunit ribosomal protein S4 [K02986]
* rpsE (M1P56_01210): small subunit ribosomal protein S5 [K02988]
* rpsF (M1P56_33870): small subunit ribosomal protein S6 [K02990]
* rpsG (M1P56_01100): small subunit ribosomal protein S7 [K02992]
* rpsH (M1P56_01195): small subunit ribosomal protein S8 [K02994]
* rpsI (M1P56_01305): small subunit ribosomal protein S9 [K02996]
